modelPP_Amylase (edkerk/pcSecYeastSpecies): Reactions with no subsystem (part 101 of 129)
Organism: Komagataella phaffii GS115
18092 reactions and 849 genes.

15817. r_PAS_chr3_0361_peptide_translation
   882 H2O + 441 ATP + 441 GTP + 6 L-Tyrosyl-tRNA(Tyr) + 14 L-Alanyl-tRNA(Ala) + 5 L-Arginyl-tRNA(Arg) + 11 L-Asparaginyl-tRNA(Asn) + 2 L-Cysteinyl-tRNA(Cys) + 7 L-Glutaminyl-tRNA(Gln) + 13 Glycyl-tRNA(Gly) + 8 L-Histidyl-tRNA(His) + 13 L-Isoleucyl-tRNA(Ile) + 22 L-Leucyl-tRNA(Leu) + 17 L-Lysine-tRNA (Lys) + 2 L-Methionyl-tRNA (Met) + 10 L-Phenylalanyl-tRNA(Phe) + 11 L-Prolyl-tRNA(Pro) + 17 L-Seryl-tRNA(Ser) + 11 L-Threonyl-tRNA(Thr) + 5 L-Tryptophanyl-tRNA(Trp) + 14 L-Valyl-tRNA(Val) + 15 L-Aspartyl-tRNA(Asp) + 17 L-Glutamyl-tRNA(Glu) -> 882 H+ + 882 Phosphate + 441 ADP + 441 GDP + 6 tRNA(Tyr) + 14 tRNA(Ala) + 5 tRNA(Arg) + 11 tRNA(Asn) + 2 tRNA(Cys) + 7 tRNA(Gln) + 13 tRNA(Gly) + 8 tRNA(His) + 13 tRNA(Ile) + 22 tRNA(Leu) + 17 tRNA(Lys) + 2 tRNA(Met) + 10 tRNA(Phe) + 11 tRNA(Pro) + 17 tRNA(Ser) + 11 tRNA(Thr) + 5 tRNA(Trp) + 14 tRNA(Val) + 15 tRNA(Asp) + 17 tRNA (Glu) + PAS_chr3_0361_peptide  (cytoplasm)

15818. r_PAS_chr3_0365_peptide_translation
   2594 H2O + 1297 ATP + 1297 GTP + 7 L-Tyrosyl-tRNA(Tyr) + 66 L-Alanyl-tRNA(Ala) + 29 L-Arginyl-tRNA(Arg) + 33 L-Asparaginyl-tRNA(Asn) + L-Cysteinyl-tRNA(Cys) + 19 L-Glutaminyl-tRNA(Gln) + 45 Glycyl-tRNA(Gly) + 5 L-Histidyl-tRNA(His) + 45 L-Isoleucyl-tRNA(Ile) + 45 L-Leucyl-tRNA(Leu) + 55 L-Lysine-tRNA (Lys) + 10 L-Methionyl-tRNA (Met) + 21 L-Phenylalanyl-tRNA(Phe) + 24 L-Prolyl-tRNA(Pro) + 50 L-Seryl-tRNA(Ser) + 38 L-Threonyl-tRNA(Thr) + L-Tryptophanyl-tRNA(Trp) + 59 L-Valyl-tRNA(Val) + 40 L-Aspartyl-tRNA(Asp) + 55 L-Glutamyl-tRNA(Glu) -> 2594 H+ + 2594 Phosphate + 1297 ADP + 1297 GDP + 7 tRNA(Tyr) + 66 tRNA(Ala) + 29 tRNA(Arg) + 33 tRNA(Asn) + tRNA(Cys) + 19 tRNA(Gln) + 45 tRNA(Gly) + 5 tRNA(His) + 45 tRNA(Ile) + 45 tRNA(Leu) + 55 tRNA(Lys) + 10 tRNA(Met) + 21 tRNA(Phe) + 24 tRNA(Pro) + 50 tRNA(Ser) + 38 tRNA(Thr) + tRNA(Trp) + 59 tRNA(Val) + 40 tRNA(Asp) + 55 tRNA (Glu) + PAS_chr3_0365_peptide  (cytoplasm)

15819. r_PAS_chr3_0366_peptide_translation
   1546 H2O + 773 ATP + 773 GTP + 14 L-Tyrosyl-tRNA(Tyr) + 19 L-Alanyl-tRNA(Ala) + 17 L-Arginyl-tRNA(Arg) + 18 L-Asparaginyl-tRNA(Asn) + 4 L-Cysteinyl-tRNA(Cys) + 20 L-Glutaminyl-tRNA(Gln) + 19 Glycyl-tRNA(Gly) + 9 L-Histidyl-tRNA(His) + 24 L-Isoleucyl-tRNA(Ile) + 38 L-Leucyl-tRNA(Leu) + 29 L-Lysine-tRNA (Lys) + 5 L-Methionyl-tRNA (Met) + 18 L-Phenylalanyl-tRNA(Phe) + 26 L-Prolyl-tRNA(Pro) + 18 L-Seryl-tRNA(Ser) + 19 L-Threonyl-tRNA(Thr) + 6 L-Tryptophanyl-tRNA(Trp) + 25 L-Valyl-tRNA(Val) + 26 L-Aspartyl-tRNA(Asp) + 32 L-Glutamyl-tRNA(Glu) -> 1546 H+ + 1546 Phosphate + 773 ADP + 773 GDP + 14 tRNA(Tyr) + 19 tRNA(Ala) + 17 tRNA(Arg) + 18 tRNA(Asn) + 4 tRNA(Cys) + 20 tRNA(Gln) + 19 tRNA(Gly) + 9 tRNA(His) + 24 tRNA(Ile) + 38 tRNA(Leu) + 29 tRNA(Lys) + 5 tRNA(Met) + 18 tRNA(Phe) + 26 tRNA(Pro) + 18 tRNA(Ser) + 19 tRNA(Thr) + 6 tRNA(Trp) + 25 tRNA(Val) + 26 tRNA(Asp) + 32 tRNA (Glu) + PAS_chr3_0366_peptide  (cytoplasm)

15820. r_PAS_chr3_0368_peptide_translation
   4874 H2O + 2437 ATP + 2437 GTP + 36 L-Tyrosyl-tRNA(Tyr) + 81 L-Alanyl-tRNA(Ala) + 38 L-Arginyl-tRNA(Arg) + 43 L-Asparaginyl-tRNA(Asn) + 20 L-Cysteinyl-tRNA(Cys) + 39 L-Glutaminyl-tRNA(Gln) + 68 Glycyl-tRNA(Gly) + 27 L-Histidyl-tRNA(His) + 90 L-Isoleucyl-tRNA(Ile) + 130 L-Leucyl-tRNA(Leu) + 83 L-Lysine-tRNA (Lys) + 34 L-Methionyl-tRNA (Met) + 66 L-Phenylalanyl-tRNA(Phe) + 66 L-Prolyl-tRNA(Pro) + 92 L-Seryl-tRNA(Ser) + 67 L-Threonyl-tRNA(Thr) + 15 L-Tryptophanyl-tRNA(Trp) + 83 L-Valyl-tRNA(Val) + 62 L-Aspartyl-tRNA(Asp) + 78 L-Glutamyl-tRNA(Glu) -> 4874 H+ + 4874 Phosphate + 2437 ADP + 2437 GDP + 36 tRNA(Tyr) + 81 tRNA(Ala) + 38 tRNA(Arg) + 43 tRNA(Asn) + 20 tRNA(Cys) + 39 tRNA(Gln) + 68 tRNA(Gly) + 27 tRNA(His) + 90 tRNA(Ile) + 130 tRNA(Leu) + 83 tRNA(Lys) + 34 tRNA(Met) + 66 tRNA(Phe) + 66 tRNA(Pro) + 92 tRNA(Ser) + 67 tRNA(Thr) + 15 tRNA(Trp) + 83 tRNA(Val) + 62 tRNA(Asp) + 78 tRNA (Glu) + PAS_chr3_0368_peptide  (cytoplasm)

15821. r_PAS_chr3_0369_peptide_translation
   2070 H2O + 1035 ATP + 1035 GTP + 22 L-Tyrosyl-tRNA(Tyr) + 23 L-Alanyl-tRNA(Ala) + 19 L-Arginyl-tRNA(Arg) + 25 L-Asparaginyl-tRNA(Asn) + 8 L-Cysteinyl-tRNA(Cys) + 13 L-Glutaminyl-tRNA(Gln) + 27 Glycyl-tRNA(Gly) + 10 L-Histidyl-tRNA(His) + 34 L-Isoleucyl-tRNA(Ile) + 83 L-Leucyl-tRNA(Leu) + 22 L-Lysine-tRNA (Lys) + 7 L-Methionyl-tRNA (Met) + 40 L-Phenylalanyl-tRNA(Phe) + 22 L-Prolyl-tRNA(Pro) + 48 L-Seryl-tRNA(Ser) + 34 L-Threonyl-tRNA(Thr) + 10 L-Tryptophanyl-tRNA(Trp) + 43 L-Valyl-tRNA(Val) + 13 L-Aspartyl-tRNA(Asp) + 14 L-Glutamyl-tRNA(Glu) -> 2070 H+ + 2070 Phosphate + 1035 ADP + 1035 GDP + 22 tRNA(Tyr) + 23 tRNA(Ala) + 19 tRNA(Arg) + 25 tRNA(Asn) + 8 tRNA(Cys) + 13 tRNA(Gln) + 27 tRNA(Gly) + 10 tRNA(His) + 34 tRNA(Ile) + 83 tRNA(Leu) + 22 tRNA(Lys) + 7 tRNA(Met) + 40 tRNA(Phe) + 22 tRNA(Pro) + 48 tRNA(Ser) + 34 tRNA(Thr) + 10 tRNA(Trp) + 43 tRNA(Val) + 13 tRNA(Asp) + 14 tRNA (Glu) + PAS_chr3_0369_peptide  (cytoplasm)

15822. r_PAS_chr3_0371_peptide_translation
   1538 H2O + 769 ATP + 769 GTP + 26 L-Tyrosyl-tRNA(Tyr) + 34 L-Alanyl-tRNA(Ala) + 15 L-Arginyl-tRNA(Arg) + 12 L-Asparaginyl-tRNA(Asn) + 2 L-Cysteinyl-tRNA(Cys) + 14 L-Glutaminyl-tRNA(Gln) + 32 Glycyl-tRNA(Gly) + 9 L-Histidyl-tRNA(His) + 11 L-Isoleucyl-tRNA(Ile) + 25 L-Leucyl-tRNA(Leu) + 30 L-Lysine-tRNA (Lys) + 14 L-Methionyl-tRNA (Met) + 16 L-Phenylalanyl-tRNA(Phe) + 13 L-Prolyl-tRNA(Pro) + 16 L-Seryl-tRNA(Ser) + 26 L-Threonyl-tRNA(Thr) + 5 L-Tryptophanyl-tRNA(Trp) + 29 L-Valyl-tRNA(Val) + 24 L-Aspartyl-tRNA(Asp) + 31 L-Glutamyl-tRNA(Glu) -> 1538 H+ + 1538 Phosphate + 769 ADP + 769 GDP + 26 tRNA(Tyr) + 34 tRNA(Ala) + 15 tRNA(Arg) + 12 tRNA(Asn) + 2 tRNA(Cys) + 14 tRNA(Gln) + 32 tRNA(Gly) + 9 tRNA(His) + 11 tRNA(Ile) + 25 tRNA(Leu) + 30 tRNA(Lys) + 14 tRNA(Met) + 16 tRNA(Phe) + 13 tRNA(Pro) + 16 tRNA(Ser) + 26 tRNA(Thr) + 5 tRNA(Trp) + 29 tRNA(Val) + 24 tRNA(Asp) + 31 tRNA (Glu) + PAS_chr3_0371_peptide  (cytoplasm)

15823. r_PAS_chr3_0376_peptide_translation
   2618 H2O + 1309 ATP + 1309 GTP + 16 L-Tyrosyl-tRNA(Tyr) + 39 L-Alanyl-tRNA(Ala) + 37 L-Arginyl-tRNA(Arg) + 17 L-Asparaginyl-tRNA(Asn) + 10 L-Cysteinyl-tRNA(Cys) + 15 L-Glutaminyl-tRNA(Gln) + 41 Glycyl-tRNA(Gly) + 12 L-Histidyl-tRNA(His) + 51 L-Isoleucyl-tRNA(Ile) + 54 L-Leucyl-tRNA(Leu) + 55 L-Lysine-tRNA (Lys) + 12 L-Methionyl-tRNA (Met) + 35 L-Phenylalanyl-tRNA(Phe) + 30 L-Prolyl-tRNA(Pro) + 37 L-Seryl-tRNA(Ser) + 37 L-Threonyl-tRNA(Thr) + 6 L-Tryptophanyl-tRNA(Trp) + 37 L-Valyl-tRNA(Val) + 47 L-Aspartyl-tRNA(Asp) + 66 L-Glutamyl-tRNA(Glu) -> 2618 H+ + 2618 Phosphate + 1309 ADP + 1309 GDP + 16 tRNA(Tyr) + 39 tRNA(Ala) + 37 tRNA(Arg) + 17 tRNA(Asn) + 10 tRNA(Cys) + 15 tRNA(Gln) + 41 tRNA(Gly) + 12 tRNA(His) + 51 tRNA(Ile) + 54 tRNA(Leu) + 55 tRNA(Lys) + 12 tRNA(Met) + 35 tRNA(Phe) + 30 tRNA(Pro) + 37 tRNA(Ser) + 37 tRNA(Thr) + 6 tRNA(Trp) + 37 tRNA(Val) + 47 tRNA(Asp) + 66 tRNA (Glu) + PAS_chr3_0376_peptide  (cytoplasm)

15824. r_PAS_chr3_0377_peptide_translation
   1642 H2O + 821 ATP + 821 GTP + 18 L-Tyrosyl-tRNA(Tyr) + 35 L-Alanyl-tRNA(Ala) + 22 L-Arginyl-tRNA(Arg) + 23 L-Asparaginyl-tRNA(Asn) + 15 L-Glutaminyl-tRNA(Gln) + 34 Glycyl-tRNA(Gly) + 6 L-Histidyl-tRNA(His) + 25 L-Isoleucyl-tRNA(Ile) + 34 L-Leucyl-tRNA(Leu) + 27 L-Lysine-tRNA (Lys) + 2 L-Methionyl-tRNA (Met) + 14 L-Phenylalanyl-tRNA(Phe) + 16 L-Prolyl-tRNA(Pro) + 22 L-Seryl-tRNA(Ser) + 25 L-Threonyl-tRNA(Thr) + 7 L-Tryptophanyl-tRNA(Trp) + 33 L-Valyl-tRNA(Val) + 25 L-Aspartyl-tRNA(Asp) + 27 L-Glutamyl-tRNA(Glu) -> 1642 H+ + 1642 Phosphate + 821 ADP + 821 GDP + 18 tRNA(Tyr) + 35 tRNA(Ala) + 22 tRNA(Arg) + 23 tRNA(Asn) + 15 tRNA(Gln) + 34 tRNA(Gly) + 6 tRNA(His) + 25 tRNA(Ile) + 34 tRNA(Leu) + 27 tRNA(Lys) + 2 tRNA(Met) + 14 tRNA(Phe) + 16 tRNA(Pro) + 22 tRNA(Ser) + 25 tRNA(Thr) + 7 tRNA(Trp) + 33 tRNA(Val) + 25 tRNA(Asp) + 27 tRNA (Glu) + PAS_chr3_0377_peptide  (cytoplasm)

15825. r_PAS_chr3_0381_peptide_translation
   1058 H2O + 529 ATP + 529 GTP + 8 L-Tyrosyl-tRNA(Tyr) + 20 L-Alanyl-tRNA(Ala) + 13 L-Arginyl-tRNA(Arg) + 6 L-Asparaginyl-tRNA(Asn) + 2 L-Cysteinyl-tRNA(Cys) + 13 L-Glutaminyl-tRNA(Gln) + 27 Glycyl-tRNA(Gly) + 6 L-Histidyl-tRNA(His) + 21 L-Isoleucyl-tRNA(Ile) + 24 L-Leucyl-tRNA(Leu) + 19 L-Lysine-tRNA (Lys) + 6 L-Methionyl-tRNA (Met) + 11 L-Phenylalanyl-tRNA(Phe) + 6 L-Prolyl-tRNA(Pro) + 13 L-Seryl-tRNA(Ser) + 18 L-Threonyl-tRNA(Thr) + 3 L-Tryptophanyl-tRNA(Trp) + 13 L-Valyl-tRNA(Val) + 18 L-Aspartyl-tRNA(Asp) + 17 L-Glutamyl-tRNA(Glu) -> 1058 H+ + 1058 Phosphate + 529 ADP + 529 GDP + 8 tRNA(Tyr) + 20 tRNA(Ala) + 13 tRNA(Arg) + 6 tRNA(Asn) + 2 tRNA(Cys) + 13 tRNA(Gln) + 27 tRNA(Gly) + 6 tRNA(His) + 21 tRNA(Ile) + 24 tRNA(Leu) + 19 tRNA(Lys) + 6 tRNA(Met) + 11 tRNA(Phe) + 6 tRNA(Pro) + 13 tRNA(Ser) + 18 tRNA(Thr) + 3 tRNA(Trp) + 13 tRNA(Val) + 18 tRNA(Asp) + 17 tRNA (Glu) + PAS_chr3_0381_peptide  (cytoplasm)

15826. r_PAS_chr3_0386_peptide_translation
   1658 H2O + 829 ATP + 829 GTP + 28 L-Tyrosyl-tRNA(Tyr) + 23 L-Alanyl-tRNA(Ala) + 18 L-Arginyl-tRNA(Arg) + 10 L-Asparaginyl-tRNA(Asn) + 3 L-Cysteinyl-tRNA(Cys) + 13 L-Glutaminyl-tRNA(Gln) + 24 Glycyl-tRNA(Gly) + 7 L-Histidyl-tRNA(His) + 29 L-Isoleucyl-tRNA(Ile) + 66 L-Leucyl-tRNA(Leu) + 22 L-Lysine-tRNA (Lys) + 9 L-Methionyl-tRNA (Met) + 36 L-Phenylalanyl-tRNA(Phe) + 11 L-Prolyl-tRNA(Pro) + 32 L-Seryl-tRNA(Ser) + 25 L-Threonyl-tRNA(Thr) + 9 L-Tryptophanyl-tRNA(Trp) + 22 L-Valyl-tRNA(Val) + 13 L-Aspartyl-tRNA(Asp) + 14 L-Glutamyl-tRNA(Glu) -> 1658 H+ + 1658 Phosphate + 829 ADP + 829 GDP + 28 tRNA(Tyr) + 23 tRNA(Ala) + 18 tRNA(Arg) + 10 tRNA(Asn) + 3 tRNA(Cys) + 13 tRNA(Gln) + 24 tRNA(Gly) + 7 tRNA(His) + 29 tRNA(Ile) + 66 tRNA(Leu) + 22 tRNA(Lys) + 9 tRNA(Met) + 36 tRNA(Phe) + 11 tRNA(Pro) + 32 tRNA(Ser) + 25 tRNA(Thr) + 9 tRNA(Trp) + 22 tRNA(Val) + 13 tRNA(Asp) + 14 tRNA (Glu) + PAS_chr3_0386_peptide  (cytoplasm)

15827. r_PAS_chr3_0388_peptide_translation
   1494 H2O + 747 ATP + 747 GTP + 13 L-Tyrosyl-tRNA(Tyr) + 27 L-Alanyl-tRNA(Ala) + 18 L-Arginyl-tRNA(Arg) + 21 L-Asparaginyl-tRNA(Asn) + 10 L-Cysteinyl-tRNA(Cys) + 7 L-Glutaminyl-tRNA(Gln) + 25 Glycyl-tRNA(Gly) + 11 L-Histidyl-tRNA(His) + 22 L-Isoleucyl-tRNA(Ile) + 28 L-Leucyl-tRNA(Leu) + 22 L-Lysine-tRNA (Lys) + 5 L-Methionyl-tRNA (Met) + 11 L-Phenylalanyl-tRNA(Phe) + 24 L-Prolyl-tRNA(Pro) + 16 L-Seryl-tRNA(Ser) + 31 L-Threonyl-tRNA(Thr) + 3 L-Tryptophanyl-tRNA(Trp) + 31 L-Valyl-tRNA(Val) + 20 L-Aspartyl-tRNA(Asp) + 28 L-Glutamyl-tRNA(Glu) -> 1494 H+ + 1494 Phosphate + 747 ADP + 747 GDP + 13 tRNA(Tyr) + 27 tRNA(Ala) + 18 tRNA(Arg) + 21 tRNA(Asn) + 10 tRNA(Cys) + 7 tRNA(Gln) + 25 tRNA(Gly) + 11 tRNA(His) + 22 tRNA(Ile) + 28 tRNA(Leu) + 22 tRNA(Lys) + 5 tRNA(Met) + 11 tRNA(Phe) + 24 tRNA(Pro) + 16 tRNA(Ser) + 31 tRNA(Thr) + 3 tRNA(Trp) + 31 tRNA(Val) + 20 tRNA(Asp) + 28 tRNA (Glu) + PAS_chr3_0388_peptide  (cytoplasm)

15828. r_PAS_chr3_0399_peptide_translation
   1962 H2O + 981 ATP + 981 GTP + 15 L-Tyrosyl-tRNA(Tyr) + 27 L-Alanyl-tRNA(Ala) + 19 L-Arginyl-tRNA(Arg) + 17 L-Asparaginyl-tRNA(Asn) + 12 L-Cysteinyl-tRNA(Cys) + 22 L-Glutaminyl-tRNA(Gln) + 26 Glycyl-tRNA(Gly) + 15 L-Histidyl-tRNA(His) + 35 L-Isoleucyl-tRNA(Ile) + 51 L-Leucyl-tRNA(Leu) + 25 L-Lysine-tRNA (Lys) + 8 L-Methionyl-tRNA (Met) + 19 L-Phenylalanyl-tRNA(Phe) + 27 L-Prolyl-tRNA(Pro) + 42 L-Seryl-tRNA(Ser) + 36 L-Threonyl-tRNA(Thr) + 3 L-Tryptophanyl-tRNA(Trp) + 26 L-Valyl-tRNA(Val) + 39 L-Aspartyl-tRNA(Asp) + 26 L-Glutamyl-tRNA(Glu) -> 1962 H+ + 1962 Phosphate + 981 ADP + 981 GDP + 15 tRNA(Tyr) + 27 tRNA(Ala) + 19 tRNA(Arg) + 17 tRNA(Asn) + 12 tRNA(Cys) + 22 tRNA(Gln) + 26 tRNA(Gly) + 15 tRNA(His) + 35 tRNA(Ile) + 51 tRNA(Leu) + 25 tRNA(Lys) + 8 tRNA(Met) + 19 tRNA(Phe) + 27 tRNA(Pro) + 42 tRNA(Ser) + 36 tRNA(Thr) + 3 tRNA(Trp) + 26 tRNA(Val) + 39 tRNA(Asp) + 26 tRNA (Glu) + PAS_chr3_0399_peptide  (cytoplasm)

15829. r_PAS_chr3_0402_peptide_translation
   2558 H2O + 1279 ATP + 1279 GTP + 14 L-Tyrosyl-tRNA(Tyr) + 38 L-Alanyl-tRNA(Ala) + 30 L-Arginyl-tRNA(Arg) + 30 L-Asparaginyl-tRNA(Asn) + 5 L-Cysteinyl-tRNA(Cys) + 39 L-Glutaminyl-tRNA(Gln) + 42 Glycyl-tRNA(Gly) + 6 L-Histidyl-tRNA(His) + 49 L-Isoleucyl-tRNA(Ile) + 62 L-Leucyl-tRNA(Leu) + 44 L-Lysine-tRNA (Lys) + 12 L-Methionyl-tRNA (Met) + 15 L-Phenylalanyl-tRNA(Phe) + 22 L-Prolyl-tRNA(Pro) + 50 L-Seryl-tRNA(Ser) + 45 L-Threonyl-tRNA(Thr) + 3 L-Tryptophanyl-tRNA(Trp) + 46 L-Valyl-tRNA(Val) + 42 L-Aspartyl-tRNA(Asp) + 45 L-Glutamyl-tRNA(Glu) -> 2558 H+ + 2558 Phosphate + 1279 ADP + 1279 GDP + 14 tRNA(Tyr) + 38 tRNA(Ala) + 30 tRNA(Arg) + 30 tRNA(Asn) + 5 tRNA(Cys) + 39 tRNA(Gln) + 42 tRNA(Gly) + 6 tRNA(His) + 49 tRNA(Ile) + 62 tRNA(Leu) + 44 tRNA(Lys) + 12 tRNA(Met) + 15 tRNA(Phe) + 22 tRNA(Pro) + 50 tRNA(Ser) + 45 tRNA(Thr) + 3 tRNA(Trp) + 46 tRNA(Val) + 42 tRNA(Asp) + 45 tRNA (Glu) + PAS_chr3_0402_peptide  (cytoplasm)

15830. r_PAS_chr3_0403_peptide_translation
   2694 H2O + 1347 ATP + 1347 GTP + 26 L-Tyrosyl-tRNA(Tyr) + 58 L-Alanyl-tRNA(Ala) + 35 L-Arginyl-tRNA(Arg) + 18 L-Asparaginyl-tRNA(Asn) + 7 L-Cysteinyl-tRNA(Cys) + 14 L-Glutaminyl-tRNA(Gln) + 60 Glycyl-tRNA(Gly) + 17 L-Histidyl-tRNA(His) + 40 L-Isoleucyl-tRNA(Ile) + 49 L-Leucyl-tRNA(Leu) + 38 L-Lysine-tRNA (Lys) + 10 L-Methionyl-tRNA (Met) + 25 L-Phenylalanyl-tRNA(Phe) + 34 L-Prolyl-tRNA(Pro) + 44 L-Seryl-tRNA(Ser) + 35 L-Threonyl-tRNA(Thr) + 13 L-Tryptophanyl-tRNA(Trp) + 59 L-Valyl-tRNA(Val) + 43 L-Aspartyl-tRNA(Asp) + 48 L-Glutamyl-tRNA(Glu) -> 2694 H+ + 2694 Phosphate + 1347 ADP + 1347 GDP + 26 tRNA(Tyr) + 58 tRNA(Ala) + 35 tRNA(Arg) + 18 tRNA(Asn) + 7 tRNA(Cys) + 14 tRNA(Gln) + 60 tRNA(Gly) + 17 tRNA(His) + 40 tRNA(Ile) + 49 tRNA(Leu) + 38 tRNA(Lys) + 10 tRNA(Met) + 25 tRNA(Phe) + 34 tRNA(Pro) + 44 tRNA(Ser) + 35 tRNA(Thr) + 13 tRNA(Trp) + 59 tRNA(Val) + 43 tRNA(Asp) + 48 tRNA (Glu) + PAS_chr3_0403_peptide  (cytoplasm)

15831. r_PAS_chr3_0406_peptide_translation
   1382 H2O + 691 ATP + 691 GTP + 15 L-Tyrosyl-tRNA(Tyr) + 19 L-Alanyl-tRNA(Ala) + 18 L-Arginyl-tRNA(Arg) + 14 L-Asparaginyl-tRNA(Asn) + 3 L-Cysteinyl-tRNA(Cys) + 9 L-Glutaminyl-tRNA(Gln) + 36 Glycyl-tRNA(Gly) + 7 L-Histidyl-tRNA(His) + 21 L-Isoleucyl-tRNA(Ile) + 24 L-Leucyl-tRNA(Leu) + 18 L-Lysine-tRNA (Lys) + 10 L-Methionyl-tRNA (Met) + 19 L-Phenylalanyl-tRNA(Phe) + 16 L-Prolyl-tRNA(Pro) + 26 L-Seryl-tRNA(Ser) + 19 L-Threonyl-tRNA(Thr) + 5 L-Tryptophanyl-tRNA(Trp) + 22 L-Valyl-tRNA(Val) + 19 L-Aspartyl-tRNA(Asp) + 25 L-Glutamyl-tRNA(Glu) -> 1382 H+ + 1382 Phosphate + 691 ADP + 691 GDP + 15 tRNA(Tyr) + 19 tRNA(Ala) + 18 tRNA(Arg) + 14 tRNA(Asn) + 3 tRNA(Cys) + 9 tRNA(Gln) + 36 tRNA(Gly) + 7 tRNA(His) + 21 tRNA(Ile) + 24 tRNA(Leu) + 18 tRNA(Lys) + 10 tRNA(Met) + 19 tRNA(Phe) + 16 tRNA(Pro) + 26 tRNA(Ser) + 19 tRNA(Thr) + 5 tRNA(Trp) + 22 tRNA(Val) + 19 tRNA(Asp) + 25 tRNA (Glu) + PAS_chr3_0406_peptide  (cytoplasm)

15832. r_PAS_chr3_0408_peptide_translation
   1454 H2O + 727 ATP + 727 GTP + 15 L-Tyrosyl-tRNA(Tyr) + 23 L-Alanyl-tRNA(Ala) + 24 L-Arginyl-tRNA(Arg) + 9 L-Asparaginyl-tRNA(Asn) + 5 L-Cysteinyl-tRNA(Cys) + 11 L-Glutaminyl-tRNA(Gln) + 16 Glycyl-tRNA(Gly) + 16 L-Histidyl-tRNA(His) + 17 L-Isoleucyl-tRNA(Ile) + 41 L-Leucyl-tRNA(Leu) + 27 L-Lysine-tRNA (Lys) + 11 L-Methionyl-tRNA (Met) + 19 L-Phenylalanyl-tRNA(Phe) + 21 L-Prolyl-tRNA(Pro) + 18 L-Seryl-tRNA(Ser) + 24 L-Threonyl-tRNA(Thr) + 3 L-Tryptophanyl-tRNA(Trp) + 18 L-Valyl-tRNA(Val) + 21 L-Aspartyl-tRNA(Asp) + 24 L-Glutamyl-tRNA(Glu) -> 1454 H+ + 1454 Phosphate + 727 ADP + 727 GDP + 15 tRNA(Tyr) + 23 tRNA(Ala) + 24 tRNA(Arg) + 9 tRNA(Asn) + 5 tRNA(Cys) + 11 tRNA(Gln) + 16 tRNA(Gly) + 16 tRNA(His) + 17 tRNA(Ile) + 41 tRNA(Leu) + 27 tRNA(Lys) + 11 tRNA(Met) + 19 tRNA(Phe) + 21 tRNA(Pro) + 18 tRNA(Ser) + 24 tRNA(Thr) + 3 tRNA(Trp) + 18 tRNA(Val) + 21 tRNA(Asp) + 24 tRNA (Glu) + PAS_chr3_0408_peptide  (cytoplasm)

15833. r_PAS_chr3_0409_peptide_translation
   3510 H2O + 1755 ATP + 1755 GTP + 16 L-Tyrosyl-tRNA(Tyr) + 55 L-Alanyl-tRNA(Ala) + 40 L-Arginyl-tRNA(Arg) + 39 L-Asparaginyl-tRNA(Asn) + 11 L-Cysteinyl-tRNA(Cys) + 21 L-Glutaminyl-tRNA(Gln) + 62 Glycyl-tRNA(Gly) + 20 L-Histidyl-tRNA(His) + 70 L-Isoleucyl-tRNA(Ile) + 87 L-Leucyl-tRNA(Leu) + 52 L-Lysine-tRNA (Lys) + 16 L-Methionyl-tRNA (Met) + 38 L-Phenylalanyl-tRNA(Phe) + 40 L-Prolyl-tRNA(Pro) + 75 L-Seryl-tRNA(Ser) + 58 L-Threonyl-tRNA(Thr) + 15 L-Tryptophanyl-tRNA(Trp) + 58 L-Valyl-tRNA(Val) + 38 L-Aspartyl-tRNA(Asp) + 66 L-Glutamyl-tRNA(Glu) -> 3510 H+ + 3510 Phosphate + 1755 ADP + 1755 GDP + 16 tRNA(Tyr) + 55 tRNA(Ala) + 40 tRNA(Arg) + 39 tRNA(Asn) + 11 tRNA(Cys) + 21 tRNA(Gln) + 62 tRNA(Gly) + 20 tRNA(His) + 70 tRNA(Ile) + 87 tRNA(Leu) + 52 tRNA(Lys) + 16 tRNA(Met) + 38 tRNA(Phe) + 40 tRNA(Pro) + 75 tRNA(Ser) + 58 tRNA(Thr) + 15 tRNA(Trp) + 58 tRNA(Val) + 38 tRNA(Asp) + 66 tRNA (Glu) + PAS_chr3_0409_peptide  (cytoplasm)

15834. r_PAS_chr3_0410_peptide_translation
   1742 H2O + 871 ATP + 871 GTP + 15 L-Tyrosyl-tRNA(Tyr) + 40 L-Alanyl-tRNA(Ala) + 16 L-Arginyl-tRNA(Arg) + 16 L-Asparaginyl-tRNA(Asn) + 7 L-Cysteinyl-tRNA(Cys) + 12 L-Glutaminyl-tRNA(Gln) + 36 Glycyl-tRNA(Gly) + 16 L-Histidyl-tRNA(His) + 33 L-Isoleucyl-tRNA(Ile) + 41 L-Leucyl-tRNA(Leu) + 26 L-Lysine-tRNA (Lys) + 7 L-Methionyl-tRNA (Met) + 11 L-Phenylalanyl-tRNA(Phe) + 25 L-Prolyl-tRNA(Pro) + 29 L-Seryl-tRNA(Ser) + 16 L-Threonyl-tRNA(Thr) + 3 L-Tryptophanyl-tRNA(Trp) + 34 L-Valyl-tRNA(Val) + 23 L-Aspartyl-tRNA(Asp) + 29 L-Glutamyl-tRNA(Glu) -> 1742 H+ + 1742 Phosphate + 871 ADP + 871 GDP + 15 tRNA(Tyr) + 40 tRNA(Ala) + 16 tRNA(Arg) + 16 tRNA(Asn) + 7 tRNA(Cys) + 12 tRNA(Gln) + 36 tRNA(Gly) + 16 tRNA(His) + 33 tRNA(Ile) + 41 tRNA(Leu) + 26 tRNA(Lys) + 7 tRNA(Met) + 11 tRNA(Phe) + 25 tRNA(Pro) + 29 tRNA(Ser) + 16 tRNA(Thr) + 3 tRNA(Trp) + 34 tRNA(Val) + 23 tRNA(Asp) + 29 tRNA (Glu) + PAS_chr3_0410_peptide  (cytoplasm)

15835. r_PAS_chr3_0417_peptide_translation
   1870 H2O + 935 ATP + 935 GTP + 18 L-Tyrosyl-tRNA(Tyr) + 37 L-Alanyl-tRNA(Ala) + 18 L-Arginyl-tRNA(Arg) + 27 L-Asparaginyl-tRNA(Asn) + 14 L-Cysteinyl-tRNA(Cys) + 10 L-Glutaminyl-tRNA(Gln) + 25 Glycyl-tRNA(Gly) + 8 L-Histidyl-tRNA(His) + 25 L-Isoleucyl-tRNA(Ile) + 47 L-Leucyl-tRNA(Leu) + 27 L-Lysine-tRNA (Lys) + 9 L-Methionyl-tRNA (Met) + 24 L-Phenylalanyl-tRNA(Phe) + 17 L-Prolyl-tRNA(Pro) + 42 L-Seryl-tRNA(Ser) + 32 L-Threonyl-tRNA(Thr) + 3 L-Tryptophanyl-tRNA(Trp) + 27 L-Valyl-tRNA(Val) + 29 L-Aspartyl-tRNA(Asp) + 28 L-Glutamyl-tRNA(Glu) -> 1870 H+ + 1870 Phosphate + 935 ADP + 935 GDP + 18 tRNA(Tyr) + 37 tRNA(Ala) + 18 tRNA(Arg) + 27 tRNA(Asn) + 14 tRNA(Cys) + 10 tRNA(Gln) + 25 tRNA(Gly) + 8 tRNA(His) + 25 tRNA(Ile) + 47 tRNA(Leu) + 27 tRNA(Lys) + 9 tRNA(Met) + 24 tRNA(Phe) + 17 tRNA(Pro) + 42 tRNA(Ser) + 32 tRNA(Thr) + 3 tRNA(Trp) + 27 tRNA(Val) + 29 tRNA(Asp) + 28 tRNA (Glu) + PAS_chr3_0417_peptide  (cytoplasm)

15836. r_PAS_chr3_0424_peptide_translation
   654 H2O + 327 ATP + 327 GTP + 10 L-Tyrosyl-tRNA(Tyr) + 10 L-Alanyl-tRNA(Ala) + 7 L-Arginyl-tRNA(Arg) + 4 L-Asparaginyl-tRNA(Asn) + 3 L-Cysteinyl-tRNA(Cys) + 3 L-Glutaminyl-tRNA(Gln) + 11 Glycyl-tRNA(Gly) + 5 L-Histidyl-tRNA(His) + 13 L-Isoleucyl-tRNA(Ile) + 19 L-Leucyl-tRNA(Leu) + 8 L-Lysine-tRNA (Lys) + 4 L-Methionyl-tRNA (Met) + 10 L-Phenylalanyl-tRNA(Phe) + 12 L-Prolyl-tRNA(Pro) + 8 L-Seryl-tRNA(Ser) + 7 L-Threonyl-tRNA(Thr) + 3 L-Tryptophanyl-tRNA(Trp) + 12 L-Valyl-tRNA(Val) + 7 L-Aspartyl-tRNA(Asp) + 7 L-Glutamyl-tRNA(Glu) -> 654 H+ + 654 Phosphate + 327 ADP + 327 GDP + 10 tRNA(Tyr) + 10 tRNA(Ala) + 7 tRNA(Arg) + 4 tRNA(Asn) + 3 tRNA(Cys) + 3 tRNA(Gln) + 11 tRNA(Gly) + 5 tRNA(His) + 13 tRNA(Ile) + 19 tRNA(Leu) + 8 tRNA(Lys) + 4 tRNA(Met) + 10 tRNA(Phe) + 12 tRNA(Pro) + 8 tRNA(Ser) + 7 tRNA(Thr) + 3 tRNA(Trp) + 12 tRNA(Val) + 7 tRNA(Asp) + 7 tRNA (Glu) + PAS_chr3_0424_peptide  (cytoplasm)

15837. r_PAS_chr3_0425_peptide_translation
   1414 H2O + 707 ATP + 707 GTP + 22 L-Tyrosyl-tRNA(Tyr) + 10 L-Alanyl-tRNA(Ala) + 15 L-Arginyl-tRNA(Arg) + 9 L-Asparaginyl-tRNA(Asn) + 2 L-Cysteinyl-tRNA(Cys) + 25 L-Glutaminyl-tRNA(Gln) + 17 Glycyl-tRNA(Gly) + 16 L-Histidyl-tRNA(His) + 26 L-Isoleucyl-tRNA(Ile) + 29 L-Leucyl-tRNA(Leu) + 22 L-Lysine-tRNA (Lys) + 5 L-Methionyl-tRNA (Met) + 30 L-Phenylalanyl-tRNA(Phe) + 19 L-Prolyl-tRNA(Pro) + 20 L-Seryl-tRNA(Ser) + 22 L-Threonyl-tRNA(Thr) + 6 L-Tryptophanyl-tRNA(Trp) + 24 L-Valyl-tRNA(Val) + 20 L-Aspartyl-tRNA(Asp) + 14 L-Glutamyl-tRNA(Glu) -> 1414 H+ + 1414 Phosphate + 707 ADP + 707 GDP + 22 tRNA(Tyr) + 10 tRNA(Ala) + 15 tRNA(Arg) + 9 tRNA(Asn) + 2 tRNA(Cys) + 25 tRNA(Gln) + 17 tRNA(Gly) + 16 tRNA(His) + 26 tRNA(Ile) + 29 tRNA(Leu) + 22 tRNA(Lys) + 5 tRNA(Met) + 30 tRNA(Phe) + 19 tRNA(Pro) + 20 tRNA(Ser) + 22 tRNA(Thr) + 6 tRNA(Trp) + 24 tRNA(Val) + 20 tRNA(Asp) + 14 tRNA (Glu) + PAS_chr3_0425_peptide  (cytoplasm)

15838. r_PAS_chr3_0428_peptide_translation
   402 H2O + 201 ATP + 201 GTP + 2 L-Tyrosyl-tRNA(Tyr) + 6 L-Alanyl-tRNA(Ala) + 5 L-Arginyl-tRNA(Arg) + 10 L-Asparaginyl-tRNA(Asn) + 4 L-Cysteinyl-tRNA(Cys) + 3 L-Glutaminyl-tRNA(Gln) + 5 Glycyl-tRNA(Gly) + L-Histidyl-tRNA(His) + 8 L-Leucyl-tRNA(Leu) + 11 L-Lysine-tRNA (Lys) + 6 L-Methionyl-tRNA (Met) + 3 L-Phenylalanyl-tRNA(Phe) + 10 L-Prolyl-tRNA(Pro) + 3 L-Seryl-tRNA(Ser) + 3 L-Threonyl-tRNA(Thr) + 2 L-Tryptophanyl-tRNA(Trp) + 3 L-Valyl-tRNA(Val) + 9 L-Aspartyl-tRNA(Asp) + 6 L-Glutamyl-tRNA(Glu) -> 402 H+ + 402 Phosphate + 201 ADP + 201 GDP + 2 tRNA(Tyr) + 6 tRNA(Ala) + 5 tRNA(Arg) + 10 tRNA(Asn) + 4 tRNA(Cys) + 3 tRNA(Gln) + 5 tRNA(Gly) + tRNA(His) + 8 tRNA(Leu) + 11 tRNA(Lys) + 6 tRNA(Met) + 3 tRNA(Phe) + 10 tRNA(Pro) + 3 tRNA(Ser) + 3 tRNA(Thr) + 2 tRNA(Trp) + 3 tRNA(Val) + 9 tRNA(Asp) + 6 tRNA (Glu) + PAS_chr3_0428_peptide  (cytoplasm)

15839. r_PAS_chr3_0429_peptide_translation
   1226 H2O + 613 ATP + 613 GTP + 14 L-Tyrosyl-tRNA(Tyr) + 11 L-Alanyl-tRNA(Ala) + 9 L-Arginyl-tRNA(Arg) + 22 L-Asparaginyl-tRNA(Asn) + 3 L-Cysteinyl-tRNA(Cys) + 11 L-Glutaminyl-tRNA(Gln) + 22 Glycyl-tRNA(Gly) + 6 L-Histidyl-tRNA(His) + 20 L-Isoleucyl-tRNA(Ile) + 39 L-Leucyl-tRNA(Leu) + 20 L-Lysine-tRNA (Lys) + 10 L-Methionyl-tRNA (Met) + 11 L-Phenylalanyl-tRNA(Phe) + 13 L-Prolyl-tRNA(Pro) + 28 L-Seryl-tRNA(Ser) + 23 L-Threonyl-tRNA(Thr) + 5 L-Tryptophanyl-tRNA(Trp) + 21 L-Valyl-tRNA(Val) + 7 L-Aspartyl-tRNA(Asp) + 11 L-Glutamyl-tRNA(Glu) -> 1226 H+ + 1226 Phosphate + 613 ADP + 613 GDP + 14 tRNA(Tyr) + 11 tRNA(Ala) + 9 tRNA(Arg) + 22 tRNA(Asn) + 3 tRNA(Cys) + 11 tRNA(Gln) + 22 tRNA(Gly) + 6 tRNA(His) + 20 tRNA(Ile) + 39 tRNA(Leu) + 20 tRNA(Lys) + 10 tRNA(Met) + 11 tRNA(Phe) + 13 tRNA(Pro) + 28 tRNA(Ser) + 23 tRNA(Thr) + 5 tRNA(Trp) + 21 tRNA(Val) + 7 tRNA(Asp) + 11 tRNA (Glu) + PAS_chr3_0429_peptide  (cytoplasm)

15840. r_PAS_chr3_0434_peptide_translation
   2806 H2O + 1403 ATP + 1403 GTP + 30 L-Tyrosyl-tRNA(Tyr) + 46 L-Alanyl-tRNA(Ala) + 21 L-Arginyl-tRNA(Arg) + 44 L-Asparaginyl-tRNA(Asn) + 10 L-Cysteinyl-tRNA(Cys) + 23 L-Glutaminyl-tRNA(Gln) + 42 Glycyl-tRNA(Gly) + 9 L-Histidyl-tRNA(His) + 41 L-Isoleucyl-tRNA(Ile) + 76 L-Leucyl-tRNA(Leu) + 45 L-Lysine-tRNA (Lys) + 8 L-Methionyl-tRNA (Met) + 47 L-Phenylalanyl-tRNA(Phe) + 24 L-Prolyl-tRNA(Pro) + 72 L-Seryl-tRNA(Ser) + 40 L-Threonyl-tRNA(Thr) + 4 L-Tryptophanyl-tRNA(Trp) + 37 L-Valyl-tRNA(Val) + 44 L-Aspartyl-tRNA(Asp) + 38 L-Glutamyl-tRNA(Glu) -> 2806 H+ + 2806 Phosphate + 1403 ADP + 1403 GDP + 30 tRNA(Tyr) + 46 tRNA(Ala) + 21 tRNA(Arg) + 44 tRNA(Asn) + 10 tRNA(Cys) + 23 tRNA(Gln) + 42 tRNA(Gly) + 9 tRNA(His) + 41 tRNA(Ile) + 76 tRNA(Leu) + 45 tRNA(Lys) + 8 tRNA(Met) + 47 tRNA(Phe) + 24 tRNA(Pro) + 72 tRNA(Ser) + 40 tRNA(Thr) + 4 tRNA(Trp) + 37 tRNA(Val) + 44 tRNA(Asp) + 38 tRNA (Glu) + PAS_chr3_0434_peptide  (cytoplasm)

15841. r_PAS_chr3_0440_peptide_translation
   2214 H2O + 1107 ATP + 1107 GTP + 15 L-Tyrosyl-tRNA(Tyr) + 47 L-Alanyl-tRNA(Ala) + 22 L-Arginyl-tRNA(Arg) + 24 L-Asparaginyl-tRNA(Asn) + 5 L-Cysteinyl-tRNA(Cys) + 20 L-Glutaminyl-tRNA(Gln) + 44 Glycyl-tRNA(Gly) + 12 L-Histidyl-tRNA(His) + 36 L-Isoleucyl-tRNA(Ile) + 51 L-Leucyl-tRNA(Leu) + 27 L-Lysine-tRNA (Lys) + 19 L-Methionyl-tRNA (Met) + 42 L-Phenylalanyl-tRNA(Phe) + 20 L-Prolyl-tRNA(Pro) + 34 L-Seryl-tRNA(Ser) + 25 L-Threonyl-tRNA(Thr) + 14 L-Tryptophanyl-tRNA(Trp) + 43 L-Valyl-tRNA(Val) + 31 L-Aspartyl-tRNA(Asp) + 22 L-Glutamyl-tRNA(Glu) -> 2214 H+ + 2214 Phosphate + 1107 ADP + 1107 GDP + 15 tRNA(Tyr) + 47 tRNA(Ala) + 22 tRNA(Arg) + 24 tRNA(Asn) + 5 tRNA(Cys) + 20 tRNA(Gln) + 44 tRNA(Gly) + 12 tRNA(His) + 36 tRNA(Ile) + 51 tRNA(Leu) + 27 tRNA(Lys) + 19 tRNA(Met) + 42 tRNA(Phe) + 20 tRNA(Pro) + 34 tRNA(Ser) + 25 tRNA(Thr) + 14 tRNA(Trp) + 43 tRNA(Val) + 31 tRNA(Asp) + 22 tRNA (Glu) + PAS_chr3_0440_peptide  (cytoplasm)

15842. r_PAS_chr3_0446_peptide_translation
   1422 H2O + 711 ATP + 711 GTP + 9 L-Tyrosyl-tRNA(Tyr) + 31 L-Alanyl-tRNA(Ala) + 10 L-Arginyl-tRNA(Arg) + 19 L-Asparaginyl-tRNA(Asn) + L-Cysteinyl-tRNA(Cys) + 11 L-Glutaminyl-tRNA(Gln) + 14 Glycyl-tRNA(Gly) + 7 L-Histidyl-tRNA(His) + 20 L-Isoleucyl-tRNA(Ile) + 35 L-Leucyl-tRNA(Leu) + 33 L-Lysine-tRNA (Lys) + 3 L-Methionyl-tRNA (Met) + 13 L-Phenylalanyl-tRNA(Phe) + 18 L-Prolyl-tRNA(Pro) + 24 L-Seryl-tRNA(Ser) + 21 L-Threonyl-tRNA(Thr) + 3 L-Tryptophanyl-tRNA(Trp) + 36 L-Valyl-tRNA(Val) + 26 L-Aspartyl-tRNA(Asp) + 21 L-Glutamyl-tRNA(Glu) -> 1422 H+ + 1422 Phosphate + 711 ADP + 711 GDP + 9 tRNA(Tyr) + 31 tRNA(Ala) + 10 tRNA(Arg) + 19 tRNA(Asn) + tRNA(Cys) + 11 tRNA(Gln) + 14 tRNA(Gly) + 7 tRNA(His) + 20 tRNA(Ile) + 35 tRNA(Leu) + 33 tRNA(Lys) + 3 tRNA(Met) + 13 tRNA(Phe) + 18 tRNA(Pro) + 24 tRNA(Ser) + 21 tRNA(Thr) + 3 tRNA(Trp) + 36 tRNA(Val) + 26 tRNA(Asp) + 21 tRNA (Glu) + PAS_chr3_0446_peptide  (cytoplasm)

15843. r_PAS_chr3_0447_peptide_translation
   1422 H2O + 711 ATP + 711 GTP + 9 L-Tyrosyl-tRNA(Tyr) + 29 L-Alanyl-tRNA(Ala) + 13 L-Arginyl-tRNA(Arg) + 19 L-Asparaginyl-tRNA(Asn) + 10 L-Glutaminyl-tRNA(Gln) + 12 Glycyl-tRNA(Gly) + 6 L-Histidyl-tRNA(His) + 19 L-Isoleucyl-tRNA(Ile) + 37 L-Leucyl-tRNA(Leu) + 31 L-Lysine-tRNA (Lys) + 3 L-Methionyl-tRNA (Met) + 17 L-Phenylalanyl-tRNA(Phe) + 19 L-Prolyl-tRNA(Pro) + 26 L-Seryl-tRNA(Ser) + 19 L-Threonyl-tRNA(Thr) + 3 L-Tryptophanyl-tRNA(Trp) + 34 L-Valyl-tRNA(Val) + 26 L-Aspartyl-tRNA(Asp) + 23 L-Glutamyl-tRNA(Glu) -> 1422 H+ + 1422 Phosphate + 711 ADP + 711 GDP + 9 tRNA(Tyr) + 29 tRNA(Ala) + 13 tRNA(Arg) + 19 tRNA(Asn) + 10 tRNA(Gln) + 12 tRNA(Gly) + 6 tRNA(His) + 19 tRNA(Ile) + 37 tRNA(Leu) + 31 tRNA(Lys) + 3 tRNA(Met) + 17 tRNA(Phe) + 19 tRNA(Pro) + 26 tRNA(Ser) + 19 tRNA(Thr) + 3 tRNA(Trp) + 34 tRNA(Val) + 26 tRNA(Asp) + 23 tRNA (Glu) + PAS_chr3_0447_peptide  (cytoplasm)

15844. r_PAS_chr3_0448_peptide_translation
   1422 H2O + 711 ATP + 711 GTP + 8 L-Tyrosyl-tRNA(Tyr) + 29 L-Alanyl-tRNA(Ala) + 13 L-Arginyl-tRNA(Arg) + 19 L-Asparaginyl-tRNA(Asn) + L-Cysteinyl-tRNA(Cys) + 11 L-Glutaminyl-tRNA(Gln) + 15 Glycyl-tRNA(Gly) + 6 L-Histidyl-tRNA(His) + 15 L-Isoleucyl-tRNA(Ile) + 37 L-Leucyl-tRNA(Leu) + 30 L-Lysine-tRNA (Lys) + 4 L-Methionyl-tRNA (Met) + 16 L-Phenylalanyl-tRNA(Phe) + 19 L-Prolyl-tRNA(Pro) + 22 L-Seryl-tRNA(Ser) + 22 L-Threonyl-tRNA(Thr) + 3 L-Tryptophanyl-tRNA(Trp) + 37 L-Valyl-tRNA(Val) + 28 L-Aspartyl-tRNA(Asp) + 20 L-Glutamyl-tRNA(Glu) -> 1422 H+ + 1422 Phosphate + 711 ADP + 711 GDP + 8 tRNA(Tyr) + 29 tRNA(Ala) + 13 tRNA(Arg) + 19 tRNA(Asn) + tRNA(Cys) + 11 tRNA(Gln) + 15 tRNA(Gly) + 6 tRNA(His) + 15 tRNA(Ile) + 37 tRNA(Leu) + 30 tRNA(Lys) + 4 tRNA(Met) + 16 tRNA(Phe) + 19 tRNA(Pro) + 22 tRNA(Ser) + 22 tRNA(Thr) + 3 tRNA(Trp) + 37 tRNA(Val) + 28 tRNA(Asp) + 20 tRNA (Glu) + PAS_chr3_0448_peptide  (cytoplasm)

15845. r_PAS_chr3_0449_peptide_translation
   1422 H2O + 711 ATP + 711 GTP + 9 L-Tyrosyl-tRNA(Tyr) + 28 L-Alanyl-tRNA(Ala) + 11 L-Arginyl-tRNA(Arg) + 20 L-Asparaginyl-tRNA(Asn) + 11 L-Glutaminyl-tRNA(Gln) + 15 Glycyl-tRNA(Gly) + 7 L-Histidyl-tRNA(His) + 19 L-Isoleucyl-tRNA(Ile) + 34 L-Leucyl-tRNA(Leu) + 32 L-Lysine-tRNA (Lys) + 2 L-Methionyl-tRNA (Met) + 16 L-Phenylalanyl-tRNA(Phe) + 17 L-Prolyl-tRNA(Pro) + 28 L-Seryl-tRNA(Ser) + 20 L-Threonyl-tRNA(Thr) + 3 L-Tryptophanyl-tRNA(Trp) + 36 L-Valyl-tRNA(Val) + 25 L-Aspartyl-tRNA(Asp) + 22 L-Glutamyl-tRNA(Glu) -> 1422 H+ + 1422 Phosphate + 711 ADP + 711 GDP + 9 tRNA(Tyr) + 28 tRNA(Ala) + 11 tRNA(Arg) + 20 tRNA(Asn) + 11 tRNA(Gln) + 15 tRNA(Gly) + 7 tRNA(His) + 19 tRNA(Ile) + 34 tRNA(Leu) + 32 tRNA(Lys) + 2 tRNA(Met) + 16 tRNA(Phe) + 17 tRNA(Pro) + 28 tRNA(Ser) + 20 tRNA(Thr) + 3 tRNA(Trp) + 36 tRNA(Val) + 25 tRNA(Asp) + 22 tRNA (Glu) + PAS_chr3_0449_peptide  (cytoplasm)

15846. r_PAS_chr3_0454_peptide_translation
   1154 H2O + 577 ATP + 577 GTP + 14 L-Tyrosyl-tRNA(Tyr) + 18 L-Alanyl-tRNA(Ala) + 7 L-Arginyl-tRNA(Arg) + 16 L-Asparaginyl-tRNA(Asn) + 5 L-Cysteinyl-tRNA(Cys) + 9 L-Glutaminyl-tRNA(Gln) + 10 Glycyl-tRNA(Gly) + 6 L-Histidyl-tRNA(His) + 23 L-Isoleucyl-tRNA(Ile) + 40 L-Leucyl-tRNA(Leu) + 12 L-Lysine-tRNA (Lys) + 6 L-Methionyl-tRNA (Met) + 19 L-Phenylalanyl-tRNA(Phe) + 9 L-Prolyl-tRNA(Pro) + 32 L-Seryl-tRNA(Ser) + 14 L-Threonyl-tRNA(Thr) + 8 L-Tryptophanyl-tRNA(Trp) + 27 L-Valyl-tRNA(Val) + 8 L-Aspartyl-tRNA(Asp) + 5 L-Glutamyl-tRNA(Glu) -> 1154 H+ + 1154 Phosphate + 577 ADP + 577 GDP + 14 tRNA(Tyr) + 18 tRNA(Ala) + 7 tRNA(Arg) + 16 tRNA(Asn) + 5 tRNA(Cys) + 9 tRNA(Gln) + 10 tRNA(Gly) + 6 tRNA(His) + 23 tRNA(Ile) + 40 tRNA(Leu) + 12 tRNA(Lys) + 6 tRNA(Met) + 19 tRNA(Phe) + 9 tRNA(Pro) + 32 tRNA(Ser) + 14 tRNA(Thr) + 8 tRNA(Trp) + 27 tRNA(Val) + 8 tRNA(Asp) + 5 tRNA (Glu) + PAS_chr3_0454_peptide  (cytoplasm)

15847. r_PAS_chr3_0456_peptide_translation
   2246 H2O + 1123 ATP + 1123 GTP + 13 L-Tyrosyl-tRNA(Tyr) + 55 L-Alanyl-tRNA(Ala) + 13 L-Arginyl-tRNA(Arg) + 33 L-Asparaginyl-tRNA(Asn) + 23 L-Glutaminyl-tRNA(Gln) + 38 Glycyl-tRNA(Gly) + 19 L-Histidyl-tRNA(His) + 26 L-Isoleucyl-tRNA(Ile) + 48 L-Leucyl-tRNA(Leu) + 38 L-Lysine-tRNA (Lys) + 9 L-Methionyl-tRNA (Met) + 40 L-Phenylalanyl-tRNA(Phe) + 19 L-Prolyl-tRNA(Pro) + 38 L-Seryl-tRNA(Ser) + 39 L-Threonyl-tRNA(Thr) + 8 L-Tryptophanyl-tRNA(Trp) + 38 L-Valyl-tRNA(Val) + 27 L-Aspartyl-tRNA(Asp) + 37 L-Glutamyl-tRNA(Glu) -> 2246 H+ + 2246 Phosphate + 1123 ADP + 1123 GDP + 13 tRNA(Tyr) + 55 tRNA(Ala) + 13 tRNA(Arg) + 33 tRNA(Asn) + 23 tRNA(Gln) + 38 tRNA(Gly) + 19 tRNA(His) + 26 tRNA(Ile) + 48 tRNA(Leu) + 38 tRNA(Lys) + 9 tRNA(Met) + 40 tRNA(Phe) + 19 tRNA(Pro) + 38 tRNA(Ser) + 39 tRNA(Thr) + 8 tRNA(Trp) + 38 tRNA(Val) + 27 tRNA(Asp) + 37 tRNA (Glu) + PAS_chr3_0456_peptide  (cytoplasm)

15848. r_PAS_chr3_0460_peptide_translation
   934 H2O + 467 ATP + 467 GTP + 4 L-Tyrosyl-tRNA(Tyr) + 26 L-Alanyl-tRNA(Ala) + 9 L-Arginyl-tRNA(Arg) + 9 L-Asparaginyl-tRNA(Asn) + L-Cysteinyl-tRNA(Cys) + 21 L-Glutaminyl-tRNA(Gln) + 9 Glycyl-tRNA(Gly) + L-Histidyl-tRNA(His) + 14 L-Isoleucyl-tRNA(Ile) + 24 L-Leucyl-tRNA(Leu) + 17 L-Lysine-tRNA (Lys) + 2 L-Methionyl-tRNA (Met) + 7 L-Phenylalanyl-tRNA(Phe) + 5 L-Prolyl-tRNA(Pro) + 23 L-Seryl-tRNA(Ser) + 11 L-Threonyl-tRNA(Thr) + 2 L-Tryptophanyl-tRNA(Trp) + 25 L-Valyl-tRNA(Val) + 7 L-Aspartyl-tRNA(Asp) + 16 L-Glutamyl-tRNA(Glu) -> 934 H+ + 934 Phosphate + 467 ADP + 467 GDP + 4 tRNA(Tyr) + 26 tRNA(Ala) + 9 tRNA(Arg) + 9 tRNA(Asn) + tRNA(Cys) + 21 tRNA(Gln) + 9 tRNA(Gly) + tRNA(His) + 14 tRNA(Ile) + 24 tRNA(Leu) + 17 tRNA(Lys) + 2 tRNA(Met) + 7 tRNA(Phe) + 5 tRNA(Pro) + 23 tRNA(Ser) + 11 tRNA(Thr) + 2 tRNA(Trp) + 25 tRNA(Val) + 7 tRNA(Asp) + 16 tRNA (Glu) + PAS_chr3_0460_peptide  (cytoplasm)

15849. r_PAS_chr3_0462_peptide_translation
   3930 H2O + 1965 ATP + 1965 GTP + 35 L-Tyrosyl-tRNA(Tyr) + 67 L-Alanyl-tRNA(Ala) + 39 L-Arginyl-tRNA(Arg) + 44 L-Asparaginyl-tRNA(Asn) + 6 L-Cysteinyl-tRNA(Cys) + 26 L-Glutaminyl-tRNA(Gln) + 81 Glycyl-tRNA(Gly) + 20 L-Histidyl-tRNA(His) + 66 L-Isoleucyl-tRNA(Ile) + 76 L-Leucyl-tRNA(Leu) + 83 L-Lysine-tRNA (Lys) + 11 L-Methionyl-tRNA (Met) + 46 L-Phenylalanyl-tRNA(Phe) + 36 L-Prolyl-tRNA(Pro) + 63 L-Seryl-tRNA(Ser) + 51 L-Threonyl-tRNA(Thr) + 9 L-Tryptophanyl-tRNA(Trp) + 76 L-Valyl-tRNA(Val) + 66 L-Aspartyl-tRNA(Asp) + 81 L-Glutamyl-tRNA(Glu) -> 3930 H+ + 3930 Phosphate + 1965 ADP + 1965 GDP + 35 tRNA(Tyr) + 67 tRNA(Ala) + 39 tRNA(Arg) + 44 tRNA(Asn) + 6 tRNA(Cys) + 26 tRNA(Gln) + 81 tRNA(Gly) + 20 tRNA(His) + 66 tRNA(Ile) + 76 tRNA(Leu) + 83 tRNA(Lys) + 11 tRNA(Met) + 46 tRNA(Phe) + 36 tRNA(Pro) + 63 tRNA(Ser) + 51 tRNA(Thr) + 9 tRNA(Trp) + 76 tRNA(Val) + 66 tRNA(Asp) + 81 tRNA (Glu) + PAS_chr3_0462_peptide  (cytoplasm)

15850. r_PAS_chr3_0467_peptide_translation
   2110 H2O + 1055 ATP + 1055 GTP + 29 L-Tyrosyl-tRNA(Tyr) + 25 L-Alanyl-tRNA(Ala) + 24 L-Arginyl-tRNA(Arg) + 21 L-Asparaginyl-tRNA(Asn) + 3 L-Cysteinyl-tRNA(Cys) + 19 L-Glutaminyl-tRNA(Gln) + 22 Glycyl-tRNA(Gly) + 10 L-Histidyl-tRNA(His) + 35 L-Isoleucyl-tRNA(Ile) + 69 L-Leucyl-tRNA(Leu) + 34 L-Lysine-tRNA (Lys) + 26 L-Methionyl-tRNA (Met) + 42 L-Phenylalanyl-tRNA(Phe) + 17 L-Prolyl-tRNA(Pro) + 40 L-Seryl-tRNA(Ser) + 26 L-Threonyl-tRNA(Thr) + 14 L-Tryptophanyl-tRNA(Trp) + 26 L-Valyl-tRNA(Val) + 20 L-Aspartyl-tRNA(Asp) + 25 L-Glutamyl-tRNA(Glu) -> 2110 H+ + 2110 Phosphate + 1055 ADP + 1055 GDP + 29 tRNA(Tyr) + 25 tRNA(Ala) + 24 tRNA(Arg) + 21 tRNA(Asn) + 3 tRNA(Cys) + 19 tRNA(Gln) + 22 tRNA(Gly) + 10 tRNA(His) + 35 tRNA(Ile) + 69 tRNA(Leu) + 34 tRNA(Lys) + 26 tRNA(Met) + 42 tRNA(Phe) + 17 tRNA(Pro) + 40 tRNA(Ser) + 26 tRNA(Thr) + 14 tRNA(Trp) + 26 tRNA(Val) + 20 tRNA(Asp) + 25 tRNA (Glu) + PAS_chr3_0467_peptide  (cytoplasm)

15851. r_PAS_chr3_0471_peptide_translation
   1430 H2O + 715 ATP + 715 GTP + 4 L-Tyrosyl-tRNA(Tyr) + 24 L-Alanyl-tRNA(Ala) + 19 L-Arginyl-tRNA(Arg) + 11 L-Asparaginyl-tRNA(Asn) + 10 L-Cysteinyl-tRNA(Cys) + 11 L-Glutaminyl-tRNA(Gln) + 30 Glycyl-tRNA(Gly) + 5 L-Histidyl-tRNA(His) + 27 L-Isoleucyl-tRNA(Ile) + 33 L-Leucyl-tRNA(Leu) + 23 L-Lysine-tRNA (Lys) + 6 L-Methionyl-tRNA (Met) + 12 L-Phenylalanyl-tRNA(Phe) + 20 L-Prolyl-tRNA(Pro) + 27 L-Seryl-tRNA(Ser) + 11 L-Threonyl-tRNA(Thr) + 2 L-Tryptophanyl-tRNA(Trp) + 33 L-Valyl-tRNA(Val) + 20 L-Aspartyl-tRNA(Asp) + 29 L-Glutamyl-tRNA(Glu) -> 1430 H+ + 1430 Phosphate + 715 ADP + 715 GDP + 4 tRNA(Tyr) + 24 tRNA(Ala) + 19 tRNA(Arg) + 11 tRNA(Asn) + 10 tRNA(Cys) + 11 tRNA(Gln) + 30 tRNA(Gly) + 5 tRNA(His) + 27 tRNA(Ile) + 33 tRNA(Leu) + 23 tRNA(Lys) + 6 tRNA(Met) + 12 tRNA(Phe) + 20 tRNA(Pro) + 27 tRNA(Ser) + 11 tRNA(Thr) + 2 tRNA(Trp) + 33 tRNA(Val) + 20 tRNA(Asp) + 29 tRNA (Glu) + PAS_chr3_0471_peptide  (cytoplasm)

15852. r_PAS_chr3_0482_peptide_translation
   2046 H2O + 1023 ATP + 1023 GTP + 23 L-Tyrosyl-tRNA(Tyr) + 32 L-Alanyl-tRNA(Ala) + 21 L-Arginyl-tRNA(Arg) + 21 L-Asparaginyl-tRNA(Asn) + 11 L-Cysteinyl-tRNA(Cys) + 22 L-Glutaminyl-tRNA(Gln) + 32 Glycyl-tRNA(Gly) + 8 L-Histidyl-tRNA(His) + 43 L-Isoleucyl-tRNA(Ile) + 54 L-Leucyl-tRNA(Leu) + 36 L-Lysine-tRNA (Lys) + 8 L-Methionyl-tRNA (Met) + 18 L-Phenylalanyl-tRNA(Phe) + 33 L-Prolyl-tRNA(Pro) + 31 L-Seryl-tRNA(Ser) + 31 L-Threonyl-tRNA(Thr) + 3 L-Tryptophanyl-tRNA(Trp) + 27 L-Valyl-tRNA(Val) + 27 L-Aspartyl-tRNA(Asp) + 30 L-Glutamyl-tRNA(Glu) -> 2046 H+ + 2046 Phosphate + 1023 ADP + 1023 GDP + 23 tRNA(Tyr) + 32 tRNA(Ala) + 21 tRNA(Arg) + 21 tRNA(Asn) + 11 tRNA(Cys) + 22 tRNA(Gln) + 32 tRNA(Gly) + 8 tRNA(His) + 43 tRNA(Ile) + 54 tRNA(Leu) + 36 tRNA(Lys) + 8 tRNA(Met) + 18 tRNA(Phe) + 33 tRNA(Pro) + 31 tRNA(Ser) + 31 tRNA(Thr) + 3 tRNA(Trp) + 27 tRNA(Val) + 27 tRNA(Asp) + 30 tRNA (Glu) + PAS_chr3_0482_peptide  (cytoplasm)

15853. r_PAS_chr3_0489_peptide_translation
   3418 H2O + 1709 ATP + 1709 GTP + 43 L-Tyrosyl-tRNA(Tyr) + 55 L-Alanyl-tRNA(Ala) + 32 L-Arginyl-tRNA(Arg) + 30 L-Asparaginyl-tRNA(Asn) + 7 L-Cysteinyl-tRNA(Cys) + 17 L-Glutaminyl-tRNA(Gln) + 57 Glycyl-tRNA(Gly) + 21 L-Histidyl-tRNA(His) + 69 L-Isoleucyl-tRNA(Ile) + 73 L-Leucyl-tRNA(Leu) + 49 L-Lysine-tRNA (Lys) + 14 L-Methionyl-tRNA (Met) + 50 L-Phenylalanyl-tRNA(Phe) + 44 L-Prolyl-tRNA(Pro) + 74 L-Seryl-tRNA(Ser) + 45 L-Threonyl-tRNA(Thr) + 15 L-Tryptophanyl-tRNA(Trp) + 73 L-Valyl-tRNA(Val) + 45 L-Aspartyl-tRNA(Asp) + 41 L-Glutamyl-tRNA(Glu) -> 3418 H+ + 3418 Phosphate + 1709 ADP + 1709 GDP + 43 tRNA(Tyr) + 55 tRNA(Ala) + 32 tRNA(Arg) + 30 tRNA(Asn) + 7 tRNA(Cys) + 17 tRNA(Gln) + 57 tRNA(Gly) + 21 tRNA(His) + 69 tRNA(Ile) + 73 tRNA(Leu) + 49 tRNA(Lys) + 14 tRNA(Met) + 50 tRNA(Phe) + 44 tRNA(Pro) + 74 tRNA(Ser) + 45 tRNA(Thr) + 15 tRNA(Trp) + 73 tRNA(Val) + 45 tRNA(Asp) + 41 tRNA (Glu) + PAS_chr3_0489_peptide  (cytoplasm)

15854. r_PAS_chr3_0495_peptide_translation
   3262 H2O + 1631 ATP + 1631 GTP + 24 L-Tyrosyl-tRNA(Tyr) + 62 L-Alanyl-tRNA(Ala) + 22 L-Arginyl-tRNA(Arg) + 28 L-Asparaginyl-tRNA(Asn) + 7 L-Cysteinyl-tRNA(Cys) + 24 L-Glutaminyl-tRNA(Gln) + 38 Glycyl-tRNA(Gly) + 11 L-Histidyl-tRNA(His) + 83 L-Isoleucyl-tRNA(Ile) + 101 L-Leucyl-tRNA(Leu) + 46 L-Lysine-tRNA (Lys) + 20 L-Methionyl-tRNA (Met) + 41 L-Phenylalanyl-tRNA(Phe) + 37 L-Prolyl-tRNA(Pro) + 80 L-Seryl-tRNA(Ser) + 46 L-Threonyl-tRNA(Thr) + 13 L-Tryptophanyl-tRNA(Trp) + 59 L-Valyl-tRNA(Val) + 37 L-Aspartyl-tRNA(Asp) + 36 L-Glutamyl-tRNA(Glu) -> 3262 H+ + 3262 Phosphate + 1631 ADP + 1631 GDP + 24 tRNA(Tyr) + 62 tRNA(Ala) + 22 tRNA(Arg) + 28 tRNA(Asn) + 7 tRNA(Cys) + 24 tRNA(Gln) + 38 tRNA(Gly) + 11 tRNA(His) + 83 tRNA(Ile) + 101 tRNA(Leu) + 46 tRNA(Lys) + 20 tRNA(Met) + 41 tRNA(Phe) + 37 tRNA(Pro) + 80 tRNA(Ser) + 46 tRNA(Thr) + 13 tRNA(Trp) + 59 tRNA(Val) + 37 tRNA(Asp) + 36 tRNA (Glu) + PAS_chr3_0495_peptide  (cytoplasm)

15855. r_PAS_chr3_0506_peptide_translation
   6186 H2O + 3093 ATP + 3093 GTP + 44 L-Tyrosyl-tRNA(Tyr) + 107 L-Alanyl-tRNA(Ala) + 61 L-Arginyl-tRNA(Arg) + 67 L-Asparaginyl-tRNA(Asn) + 17 L-Cysteinyl-tRNA(Cys) + 37 L-Glutaminyl-tRNA(Gln) + 114 Glycyl-tRNA(Gly) + 39 L-Histidyl-tRNA(His) + 110 L-Isoleucyl-tRNA(Ile) + 146 L-Leucyl-tRNA(Leu) + 111 L-Lysine-tRNA (Lys) + 30 L-Methionyl-tRNA (Met) + 62 L-Phenylalanyl-tRNA(Phe) + 61 L-Prolyl-tRNA(Pro) + 119 L-Seryl-tRNA(Ser) + 100 L-Threonyl-tRNA(Thr) + 13 L-Tryptophanyl-tRNA(Trp) + 123 L-Valyl-tRNA(Val) + 92 L-Aspartyl-tRNA(Asp) + 93 L-Glutamyl-tRNA(Glu) -> 6186 H+ + 6186 Phosphate + 3093 ADP + 3093 GDP + 44 tRNA(Tyr) + 107 tRNA(Ala) + 61 tRNA(Arg) + 67 tRNA(Asn) + 17 tRNA(Cys) + 37 tRNA(Gln) + 114 tRNA(Gly) + 39 tRNA(His) + 110 tRNA(Ile) + 146 tRNA(Leu) + 111 tRNA(Lys) + 30 tRNA(Met) + 62 tRNA(Phe) + 61 tRNA(Pro) + 119 tRNA(Ser) + 100 tRNA(Thr) + 13 tRNA(Trp) + 123 tRNA(Val) + 92 tRNA(Asp) + 93 tRNA (Glu) + PAS_chr3_0506_peptide  (cytoplasm)